One subsystem of 698955.3 (emmamglass/bacterialvaginosis_interactions), a genome-scale metabolic model of Gardnerella vaginalis 55152: 4 reactions and 2 genes.
The model file names no subsystems; reactions are grouped by the subsystem or pathway that their identifiers have in BiGG, VMH, KEGG or MetaCyc, so a group may be only a fragment of its pathway.
Gene identifiers with a prefix, such as abs:AZOBR_p1130155, appear to be sequence matches in KEGG and can belong to other species.

reaction | equation | compartment | EC | gene rule | PMID
4-Glutathionyl Cyclophosphamide Hydrolase | Aldophosphamide + GSH ⇌ 4-Glutathionyl cyclophosphamide + H2O | cytosol | 2.5.1.18 | abs:AZOBR_p1130155 | -
2-phenyl-1,3-propanediol monocarbamate:NAD+ oxidoreductase | 2-Phenyl-1,3-propanediol monocarbamate + NAD ⇌ 3-Carbamoyl-2-phenylpropionaldehyde + NADH + H+ | cytosol | 1.1.1.1 | gvg:HMPREF0421_20841 | -
4-hydroxy-5-phenyltetrahydro-1,3-oxazin-2-one:NAD+ oxidoreductase | 4-Hydroxy-5-phenyltetrahydro-1,3-oxazin-2-one + NAD → 5-Phenyl-1,3-oxazinane-2,4-dione + NADH + H+ | cytosol | 1.1.1.1 | gvg:HMPREF0421_20841 | -
alcophosphamide:NAD+ oxidoreductase | NADH + H+ + Aldophosphamide ⇌ Alcophosphamide + NAD | cytosol | 1.1.1.1 | gvg:HMPREF0421_20841 | -

Genes: abs:AZOBR_p1130155, gvg:HMPREF0421_20841

Subsystem: Drug metabolism - cytochrome P450